Pathway: Glycolysis / Gluconeogenesis - Psychromonas sp. GE-S-Ul-11
KEGG pathway psys00010
Organism: Psychromonas sp. GE-S-Ul-11 (Prokaryotes > Bacteria > other Gammaproteobacteria > Psychromonas)
Derived from the reference map by orthology, which does not show that the pathway is active here.
Only part of this genome's gene assignments is listed here.
Class: Metabolism > Carbohydrate metabolism

## Reactions
* D-Glyceraldehyde 3-phosphate <=> 3-Phospho-D-glyceroyl phosphate. D-Glyceraldehyde 3-phosphate + Orthophosphate + NAD+ <=> 3-Phospho-D-glyceroyl phosphate + NADH + H+ (R01061, EC 1.2.1.12). Catalysed by glyceraldehyde 3-phosphate dehydrogenase (phosphorylating): gap (ACJ3XG_14550).
* Phosphoenolpyruvate => Pyruvate. ATP + Pyruvate <=> ADP + Phosphoenolpyruvate (R00200, EC 2.7.1.40). Catalysed by pyruvate kinase: pykF (ACJ3XG_04355), pyk (ACJ3XG_14645).
* Pyruvate + Thiamin diphosphate => 2-(alpha-Hydroxyethyl)thiamine diphosphate. Pyruvate + Thiamin diphosphate <=> 2-(alpha-Hydroxyethyl)thiamine diphosphate + CO2 (R00014, EC 1.2.4.1). Catalysed by pyruvate dehydrogenase E1 component: aceE (ACJ3XG_04465).
* 2-(alpha-Hydroxyethyl)thiamine diphosphate + Enzyme N6-(lipoyl)lysine <=> [Dihydrolipoyllysine-residue acetyltransferase] S-acetyldihydrolipoyllysine + Thiamin diphosphate (R03270, EC 1.2.4.1). Catalysed by pyruvate dehydrogenase E1 component: aceE.
* Enzyme N6-(dihydrolipoyl)lysine <=> Enzyme N6-(lipoyl)lysine. Enzyme N6-(dihydrolipoyl)lysine + NAD+ <=> Enzyme N6-(lipoyl)lysine + NADH + H+ (R07618, EC 1.8.1.4). Catalysed by dihydrolipoyl dehydrogenase: lpdA (ACJ3XG_04455).
* Acetate => Acetyl-CoA. ATP + Acetate + CoA <=> AMP + Diphosphate + Acetyl-CoA (R00235, EC 6.2.1.1). Catalysed by acetyl-CoA synthetase: acs (ACJ3XG_09790).
* Ethanol <=> Acetaldehyde. Ethanol + NAD+ <=> Acetaldehyde + NADH + H+ (R00754, EC 1.1.1.1). Catalysed by acetaldehyde dehydrogenase / alcohol dehydrogenase: adhE (ACJ3XG_11050).
* D-Glucose 1-phosphate <=> alpha-D-Glucose 6-phosphate (R00959, EC 5.4.2.2). Catalysed by phosphoglucomutase: pgm (ACJ3XG_02805).
* D-Glucose => alpha-D-Glucose 6-phosphate. Protein N(pi)-phospho-L-histidine + D-Glucose <=> Protein histidine + alpha-D-Glucose 6-phosphate (R02738, EC 2.7.1.199). Catalysed by glucose PTS system EIICB or EIICBA component: ptsG (ACJ3XG_17240).
